Caprolactam degradation in Citrobacter amalonaticus
Subsystem of 35703.153 (emmamglass/ProbioticsAndWomensHealth), a genome-scale metabolic model of Citrobacter amalonaticus. It holds 3 reactions and 10 genes.
The model file names no subsystems; reactions are grouped by the subsystem or pathway that their identifiers have in BiGG, VMH, KEGG or MetaCyc, so a group may be only a fragment of its pathway.
Identifiers like phh:AFB00_15095 are KEGG genes, often of other species, which seem to stand in for this genome's matching genes.

reaction | equation | compartment | EC | gene rule | PMID
epsilon-Caprolactone lactonohydrolase | 2-Oxepanone + H2O → 6-Hydroxyhexanoate + H+ | cytosol | 3.1.1.-, 3.1.1.17 | phh:AFB00_15095 or lmoi:VV02_08280 or caf:AL524_12985 or kphy:AOZ06_24390 or aid:CTZ23_00565 or lmoi:VV02_16325 | -
N-cyclohexylformamide hydro-lyase | N-Cyclohexylformamide + H+ ⇌ Cyclohexyl isocyanide + H2O | cytosol | 4.2.1.103 | htr:EPV75_06285 or tgr:Tgr7_1680 or sqz:FQU76_29230 | -
cyclohexanol:NAD+ oxidoreductase | Cyclohexanone + NADH + H+ ⇌ Hexalin + NAD | cytosol | 1.1.1.245, 1.1.1.90 | ag:BAC80215 | -